A KEGG organism pathway
Organism: Solea senegalensis (Senegalese sole) (Eukaryotes > Animals > Fishes > other Teleostei) (part 1 of 3)
Genes are placed on KEGG's reference pathway by orthology. The organism may not use every step.

[Reaction sequence 1]
(1) Acetyl-CoA <=> Acetoacetyl-CoA. 2 Acetyl-CoA <=> CoA + Acetoacetyl-CoA (R00238, EC 2.3.1.16, 2.3.1.9). Catalysed by acetyl-CoA C-acetyltransferase: acat1 (122780152), acat2 (122784145); acetyl-CoA acyltransferase 2: acaa2 (122769394); acetyl-CoA acyltransferase: hadhb (122784600); acetyl-CoA acyltransferase 1: acaa1 (122761485).
(2) Acetoacetyl-CoA + Acetyl-CoA <=> (S)-3-Hydroxy-3-methylglutaryl-CoA. (S)-3-Hydroxy-3-methylglutaryl-CoA + CoA <=> Acetyl-CoA + H2O + Acetoacetyl-CoA (R01978, EC 2.3.3.10). Catalysed by hydroxymethylglutaryl-CoA synthase: hmgcs1 (122758148).
(3) (S)-3-Hydroxy-3-methylglutaryl-CoA <=> (R)-Mevalonate. (R)-Mevalonate + CoA + 2 NADP+ <=> (S)-3-Hydroxy-3-methylglutaryl-CoA + 2 NADPH + 2 H+ (R02082, EC 1.1.1.34). Catalysed by hydroxymethylglutaryl-CoA reductase (NADPH): 122758554, hmgcra (122762082).
(4) (R)-Mevalonate <=> (R)-5-Phosphomevalonate. ATP + (R)-Mevalonate <=> ADP + (R)-5-Phosphomevalonate (R02245, EC 2.7.1.36). Catalysed by mevalonate kinase: mvk (122769040).
(5) (R)-5-Phosphomevalonate <=> (R)-5-Diphosphomevalonate. ATP + (R)-5-Phosphomevalonate <=> ADP + (R)-5-Diphosphomevalonate (R03245, EC 2.7.4.2). Catalysed by phosphomevalonate kinase: pmvk (122775047).
(6) (R)-5-Diphosphomevalonate <=> Isopentenyl diphosphate. ATP + (R)-5-Diphosphomevalonate <=> ADP + Orthophosphate + Isopentenyl diphosphate + CO2 (R01121, EC 4.1.1.33). Catalysed by diphosphomevalonate decarboxylase: mvda (122772809).
(7) Isopentenyl diphosphate <=> Dimethylallyl diphosphate (R01123, EC 5.3.3.2). Catalysed by isopentenyl-diphosphate Delta-isomerase: idi1 (122776717).

[Reaction sequence 2]
(1) Dimethylallyl diphosphate + Isopentenyl diphosphate <=> Geranyl diphosphate. Dimethylallyl diphosphate + Isopentenyl diphosphate <=> Diphosphate + Geranyl diphosphate (R01658, EC 2.5.1.1). Catalysed by farnesyl diphosphate synthase: fdps (122774810); geranylgeranyl diphosphate synthase, type III: ggps1 (122782293).
(2) Geranyl diphosphate + Isopentenyl diphosphate <=> trans,trans-Farnesyl diphosphate. Geranyl diphosphate + Isopentenyl diphosphate <=> Diphosphate + trans,trans-Farnesyl diphosphate (R02003, EC 2.5.1.10). Catalysed by farnesyl diphosphate synthase: fdps; geranylgeranyl diphosphate synthase, type III: ggps1.
(3) trans,trans-Farnesyl diphosphate + Isopentenyl diphosphate <=> Geranylgeranyl diphosphate. trans,trans-Farnesyl diphosphate + Isopentenyl diphosphate <=> Diphosphate + Geranylgeranyl diphosphate (R02061, EC 2.5.1.29). Catalysed by geranylgeranyl diphosphate synthase, type III: ggps1.

[Reaction sequence 3 (genes listed for only part of it)]
(1) trans,trans-Farnesyl diphosphate <=> Presqualene diphosphate. 2 trans,trans-Farnesyl diphosphate <=> Diphosphate + Presqualene diphosphate (R00702, EC 2.5.1.21). Catalysed by farnesyl-diphosphate farnesyltransferase: fdft1 (122784065).
(2) Presqualene diphosphate <=> Squalene. Presqualene diphosphate + NADPH + H+ <=> Diphosphate + Squalene + NADP+ (R02872, EC 2.5.1.21). Catalysed by farnesyl-diphosphate farnesyltransferase: fdft1.
(3) Squalene <=> (S)-2,3-Epoxysqualene. Squalene + Oxygen + [Reduced NADPH---hemoprotein reductase] <=> (S)-2,3-Epoxysqualene + [Oxidized NADPH---hemoprotein reductase] + H2O (R02874, EC 1.14.14.17). Catalysed by squalene monooxygenase: 122772048, sqlea (122774583).
(4) (S)-2,3-Epoxysqualene <=> Lanosterol (R03199, EC 5.4.99.7). Catalysed by lanosterol synthase: lss (122759031).
(5) Lanosterol <=> 4,4-Dimethyl-5alpha-cholesta-8,14,24-trien-3beta-ol. Lanosterol + 3 [Reduced NADPH---hemoprotein reductase] + 3 Oxygen <=> 4,4-Dimethyl-5alpha-cholesta-8,14,24-trien-3beta-ol + Formate + 3 [Oxidized NADPH---hemoprotein reductase] + 4 H2O (R05640, EC 1.14.14.154). Catalysed by sterol 14alpha-demethylase: cyp51a1 (122786295).
(6) 4,4-Dimethyl-5alpha-cholesta-8,14,24-trien-3beta-ol <=> 14-Demethyllanosterol. 14-Demethyllanosterol + NADP+ <=> 4,4-Dimethyl-5alpha-cholesta-8,14,24-trien-3beta-ol + NADPH + H+ (R05639, EC 1.3.1.70). Catalysed by Delta14-sterol reductase: tm7sf2 (122780235); Delta14-sterol reductase (lamin-B receptor): lbr (122784281).
(7) 14-Demethyllanosterol <=> 4alpha-Methylzymosterol-4-carboxylate. 14-Demethyllanosterol + 6 Ferrocytochrome b5 + 3 Oxygen + 6 H+ <=> 4alpha-Methylzymosterol-4-carboxylate + 6 Ferricytochrome b5 + 4 H2O (R07509, EC 1.14.18.9). Catalysed by methylsterol monooxygenase: msmo1 (122770449).
(8) 4alpha-Methylzymosterol-4-carboxylate <=> 3-Keto-4-methylzymosterol. 4alpha-Methylzymosterol-4-carboxylate + NADP+ <=> 3-Keto-4-methylzymosterol + NADPH + H+ + CO2 (R07494, EC 1.1.1.170). Catalysed by sterol-4alpha-carboxylate 3-dehydrogenase (decarboxylating): nsdhl (122778088).
(9) 3-Keto-4-methylzymosterol <=> 4alpha-Methylzymosterol. 3-Keto-4-methylzymosterol + NADPH + H+ <=> 4alpha-Methylzymosterol + NADP+ (R07495, EC 1.1.1.270). Catalysed by 17beta-estradiol 17-dehydrogenase / 3beta-hydroxysteroid 3-dehydrogenase: 122780473, hsd17b7 (122780509).
(10) 4alpha-Methylzymosterol <=> 4alpha-Carboxy-5alpha-cholesta-8,24-dien-3beta-ol. 4alpha-Methylzymosterol + 6 Ferrocytochrome b5 + 3 Oxygen + 6 H+ <=> 4alpha-Carboxy-5alpha-cholesta-8,24-dien-3beta-ol + 6 Ferricytochrome b5 + 4 H2O (R12403, EC 1.14.18.9). Catalysed by methylsterol monooxygenase: msmo1.
(11) 4alpha-Carboxy-5alpha-cholesta-8,24-dien-3beta-ol <=> Zymosterone. 4alpha-Carboxy-5alpha-cholesta-8,24-dien-3beta-ol + NADP+ <=> Zymosterone + NADPH + H+ + CO2 (R12404, EC 1.1.1.170). Catalysed by sterol-4alpha-carboxylate 3-dehydrogenase (decarboxylating): nsdhl.
(12) Zymosterone <=> Zymosterol. Zymosterone + NADPH + H+ <=> Zymosterol + NADP+ (R12405, EC 1.1.1.270). Catalysed by 17beta-estradiol 17-dehydrogenase / 3beta-hydroxysteroid 3-dehydrogenase: 122780473, hsd17b7.
(13) Zymosterol <=> Fecosterol. Reaction R04427. No gene is listed for this step.
(14) Fecosterol => Episterol. Reaction R07497. No gene is listed for this step.
(15) Episterol <=> 5-Dehydroepisterol. Reaction R07491. No gene is listed for this step.
(16) 5-Dehydroepisterol <=> Ergosta-5,7,22,24(28)-tetraen-3beta-ol. Reaction R07506. No gene is listed for this step.
(17) Ergosta-5,7,22,24(28)-tetraen-3beta-ol <=> Ergosterol. Reaction R05641. No gene is listed for this step.
(18) Ergosterol => Vitamin D2. Ergosterol + hn <=> Vitamin D2 (R03677). Non-enzymatic.

[Reaction sequence 4 (genes listed for only part of it)]
(1) D-Ribulose 1,5-bisphosphate <=> 2-Phosphoglycolate + 3-Phospho-D-glycerate. Reaction R03140. No gene is listed for this step.
(2) 2-Phosphoglycolate <=> Glycolate. 2-Phosphoglycolate + H2O <=> Glycolate + Orthophosphate (R01334, EC 3.1.3.18). Catalysed by phosphoglycolate phosphatase: pgp (122759430).
(3) Glycolate + Oxygen <=> Glyoxylate + Hydrogen peroxide (R00475, EC 1.1.3.15). Catalysed by (S)-2-hydroxy-acid oxidase: hao2 (122784667), hao1 (122785674).
(4) Hydrogen peroxide <=> Oxygen. 2 Hydrogen peroxide <=> Oxygen + 2 H2O (R00009, EC 1.11.1.6). Catalysed by catalase: cat (122775997).
(5) From the product of step 3: Glyoxylate + L-Glutamate <=> 2-Oxoglutarate + Glycine. Glycine + 2-Oxoglutarate <=> Glyoxylate + L-Glutamate (R00372, EC 2.6.1.44). Catalysed by alanine-glyoxylate transaminase / (R)-3-amino-2-methylpropionate-pyruvate transaminase: agxt2 (122758137); alanine-glyoxylate transaminase / serine-glyoxylate transaminase / serine-pyruvate transaminase: agxta (122760683), agxtb (122766156), 122766189, 122766194.
- Alternative to step 5: Glyoxylate => Glycine. L-Alanine + Glyoxylate <=> Pyruvate + Glycine (R00369, EC 2.6.1.44). Catalysed by alanine-glyoxylate transaminase / (R)-3-amino-2-methylpropionate-pyruvate transaminase: agxt2; alanine-glyoxylate transaminase / serine-glyoxylate transaminase / serine-pyruvate transaminase: agxta, agxtb, 122766189, 122766194.
(6) Glycine <=> L-Serine. 5,10-Methylenetetrahydrofolate + Glycine + H2O <=> Tetrahydrofolate + L-Serine (R00945, EC 2.1.2.1). Catalysed by glycine hydroxymethyltransferase: shmt2 (122768295), 122776839, shmt1 (122785175).
(7) L-Serine + Glyoxylate <=> Hydroxypyruvate + Glycine (R00588, EC 2.6.1.45). Catalysed by alanine-glyoxylate transaminase / serine-glyoxylate transaminase / serine-pyruvate transaminase: agxta, agxtb, 122766189, 122766194.
(8) Hydroxypyruvate <=> D-Glycerate. D-Glycerate + NAD+ <=> Hydroxypyruvate + NADH + H+ (R01388, EC 1.1.1.81). Catalysed by glyoxylate/hydroxypyruvate reductase: grhprb (122771327), grhpra (122778651). Alternatively: D-Glycerate + NADP+ <=> Hydroxypyruvate + NADPH + H+ (R01392, EC 1.1.1.79, 1.1.1.81). Catalysed by glyoxylate/hydroxypyruvate reductase: grhprb, grhpra.
(9) D-Glycerate <=> 3-Phospho-D-glycerate. Reaction R01514. No gene is listed for this step.
(10) From the product of step 7: Glycine <=> Ammonia. Glycine + Tetrahydrofolate + NAD+ <=> 5,10-Methylenetetrahydrofolate + Ammonia + CO2 + NADH + H+ (R01221, EC 1.4.1.27). Catalysed by glycine cleavage system P protein (glycine dehydrogenase): gldc (122769754); dihydrolipoyl dehydrogenase: dldh (122776403); glycine cleavage system T protein (aminomethyltransferase): amt (122776632); glycine cleavage system H protein: gcshb (122772105), 122775755.

[Reaction sequence 5 (genes listed for only part of it)]
(1) L-Glutamate <=> L-Glutamyl-tRNA(Glu). tRNA(Glu) + L-Glutamate + ATP <=> L-Glutamyl-tRNA(Glu) + Diphosphate + AMP (R05578, EC 6.1.1.17). Catalysed by glutamyl-tRNA synthetase: ears2 (122771670); bifunctional glutamyl/prolyl-tRNA synthetase: eprs1 (122771935).
(2) L-Glutamyl-tRNA(Glu) <=> (S)-4-Amino-5-oxopentanoate. Reaction R04109. No gene is listed for this step.
(3) (S)-4-Amino-5-oxopentanoate <=> 5-Aminolevulinate. Reaction R02272. No gene is listed for this step.
(4) 5-Aminolevulinate <=> Porphobilinogen. 2 5-Aminolevulinate <=> Porphobilinogen + 2 H2O (R00036, EC 4.2.1.24). Catalysed by porphobilinogen synthase: alad (122758385).
(5) Porphobilinogen <=> Hydroxymethylbilane. 4 Porphobilinogen + H2O <=> Hydroxymethylbilane + 4 Ammonia (R00084, EC 2.5.1.61). Catalysed by hydroxymethylbilane synthase: 122773846.
(6) Hydroxymethylbilane <=> Uroporphyrinogen III. Hydroxymethylbilane <=> Uroporphyrinogen III + H2O (R03165, EC 4.2.1.75). Catalysed by uroporphyrinogen-III synthase: uros (122758821).
(7) Uroporphyrinogen III <=> Coproporphyrinogen III. Uroporphyrinogen III <=> Coproporphyrinogen III + 4 CO2 (R03197, EC 4.1.1.37). Catalysed by uroporphyrinogen decarboxylase: urod (122766733).
(8) Coproporphyrinogen III <=> Protoporphyrinogen IX. Reaction R03220 or R06895. No gene is listed for this step.
(9) Protoporphyrinogen IX <=> Protoporphyrin. Protoporphyrinogen IX + 3 Oxygen <=> Protoporphyrin + 3 Hydrogen peroxide (R03222, EC 1.3.3.4). Catalysed by protoporphyrinogen/coproporphyrinogen III oxidase: ppox (122774826).
(10) Protoporphyrin <=> Heme. Protoporphyrin + Fe2+ <=> Heme + 2 H+ (R00310, EC 4.98.1.1). Catalysed by protoporphyrin/coproporphyrin ferrochelatase: fech (122758418).

[Reaction sequence 6 (genes listed for only part of it)]
(1) Ammonia <=> L-Glutamine. ATP + L-Glutamate + Ammonia <=> ADP + Orthophosphate + L-Glutamine (R00253, EC 6.3.1.2). Catalysed by glutamine synthetase: 122758248, 122759923, 122777376.
(2) L-Glutamine <=> Carbamoyl phosphate. 2 ATP + L-Glutamine + HCO3- + H2O <=> 2 ADP + Orthophosphate + L-Glutamate + Carbamoyl phosphate (R00575, EC 6.3.5.5). Catalysed by carbamoyl-phosphate synthase / aspartate carbamoyltransferase / dihydroorotase: cad (122784146).
(3) Carbamoyl phosphate <=> L-Citrulline. Carbamoyl phosphate + L-Ornithine <=> Orthophosphate + L-Citrulline (R01398, EC 2.1.3.3). Catalysed by ornithine carbamoyltransferase: otc (122760146).
(4) L-Citrulline <=> N-(L-Arginino)succinate. ATP + L-Citrulline + L-Aspartate <=> AMP + Diphosphate + N-(L-Arginino)succinate (R01954, EC 6.3.4.5). Catalysed by argininosuccinate synthase: ass1 (122758204).
(5) N-(L-Arginino)succinate <=> L-Arginine. N-(L-Arginino)succinate <=> Fumarate + L-Arginine (R01086, EC 4.3.2.1). Catalysed by argininosuccinate lyase: asl (122779351).
(6) L-Arginine <=> CO2 + Ammonia. Reaction R13308. No gene is listed for this step.

[Reaction sequence 7 (genes listed for only part of it)]
(1) Acetyl-CoA + Oxaloacetate <=> Citrate. Citrate + CoA <=> Acetyl-CoA + H2O + Oxaloacetate (R00351, EC 2.3.3.1). Catalysed by citrate synthase: cs (122777213).
(2) Citrate <=> cis-Aconitate. Citrate <=> cis-Aconitate + H2O (R01325, EC 4.2.1.3). Catalysed by aconitate hydratase: 122761450, aco1 (122766894), 122785632.
(3) cis-Aconitate <=> Isocitrate. Isocitrate <=> cis-Aconitate + H2O (R01900, EC 4.2.1.3). Catalysed by aconitate hydratase: 122761450, aco1, 122785632.
(4) Isocitrate <=> Glyoxylate. Reaction R00479. No gene is listed for this step.
(5) Acetyl-CoA + Glyoxylate => (S)-Malate. Reaction R00472 or R00473 then R10612. No gene is listed for this step.
(6) (S)-Malate <=> Oxaloacetate. (S)-Malate + NAD+ <=> Oxaloacetate + NADH + H+ (R00342, EC 1.1.1.37). Catalysed by malate dehydrogenase: 122771075, mdh1ab (122781921); malate dehydrogenase: mdh2 (122774403).

[Further reactions]
- Obtusifoliol <=> 4alpha-Methyl-5alpha-ergosta-8,14,24(28)-trien-3beta-ol. Obtusifoliol + 3 [Reduced NADPH---hemoprotein reductase] + 3 Oxygen <=> 4alpha-Methyl-5alpha-ergosta-8,14,24(28)-trien-3beta-ol + Formate + 3 [Oxidized NADPH---hemoprotein reductase] + 4 H2O (R05731, EC 1.14.14.154). Catalysed by sterol 14alpha-demethylase: cyp51a1.
- 4alpha-Methyl-5alpha-ergosta-8,14,24(28)-trien-3beta-ol <=> 4alpha-Methylfecosterol. 4alpha-Methyl-5alpha-ergosta-8,14,24(28)-trien-3beta-ol + NADPH + H+ <=> 4alpha-Methylfecosterol + NADP+ (R07483, EC 1.3.1.70). Catalysed by Delta14-sterol reductase: tm7sf2.
- 4alpha-Methylfecosterol <=> 24-Methylenelophenol (R07484, EC 5.3.3.5). Catalysed by cholestenol Delta-isomerase: 122777308.
- 5-Dehydroavenasterol <=> Isofucosterol (R07487, EC 1.3.1.21). Catalysed by 7-dehydrocholesterol reductase: dhcr7 (122762851).
- Isofucosterol <=> beta-Sitosterol. Isofucosterol + NADPH + H+ <=> beta-Sitosterol + NADP+ (R07488, EC 1.3.1.-). Catalysed by Delta24-sterol reductase: dhcr24 (122781215).
- 5-Dehydroepisterol <=> 24-Methylenecholesterol (R07492, EC 1.3.1.21). Catalysed by 7-dehydrocholesterol reductase: dhcr7.
- 24-Methylenecholesterol <=> Campesterol. 24-Methylenecholesterol + NADPH + H+ <=> Campesterol + NADP+ (R07493, EC 1.3.1.-). Catalysed by Delta24-sterol reductase: dhcr24.
- OPC8-CoA <=> trans-2-Enoyl-OPC8-CoA. OPC8-CoA + FAD <=> trans-2-Enoyl-OPC8-CoA + FADH2 (R07888, EC 1.3.3.6). Catalysed by acyl-CoA oxidase: acox3 (122767149), acox1 (122771262).
- 3-Oxo-OPC8-CoA <=> OPC6-CoA. OPC6-CoA + Acetyl-CoA <=> CoA + 3-Oxo-OPC8-CoA (R07891, EC 2.3.1.16). Catalysed by acetyl-CoA acyltransferase 1: acaa1.
- OPC6-CoA <=> trans-2-Enoyl-OPC6-CoA. OPC6-CoA + FAD <=> trans-2-Enoyl-OPC6-CoA + FADH2 (R07892, EC 1.3.3.6). Catalysed by acyl-CoA oxidase: acox3, acox1.
- 3-Oxo-OPC6-CoA <=> OPC4-CoA. OPC4-CoA + Acetyl-CoA <=> CoA + 3-Oxo-OPC6-CoA (R07895, EC 2.3.1.16). Catalysed by acetyl-CoA acyltransferase 1: acaa1.
- OPC4-CoA <=> trans-2-Enoyl-OPC4-CoA. OPC4-CoA + FAD <=> trans-2-Enoyl-OPC4-CoA + FADH2 (R07896, EC 1.3.3.6). Catalysed by acyl-CoA oxidase: acox3, acox1.
- 3-Oxo-OPC4-CoA <=> (+)-7-Isojasmonic acid CoA. (+)-7-Isojasmonic acid CoA + Acetyl-CoA <=> CoA + 3-Oxo-OPC4-CoA (R07899, EC 2.3.1.16). Catalysed by acetyl-CoA acyltransferase 1: acaa1.
- 3-Methyl-2-oxobutanoic acid <=> L-Valine. L-Valine + 2-Oxoglutarate <=> 3-Methyl-2-oxobutanoic acid + L-Glutamate (R01214, EC 2.6.1.42). Catalysed by branched-chain amino acid aminotransferase: bcat1 (122766927), 122785094.
- (S)-3-Methyl-2-oxopentanoic acid <=> L-Isoleucine. L-Isoleucine + 2-Oxoglutarate <=> (S)-3-Methyl-2-oxopentanoic acid + L-Glutamate (R02199, EC 2.6.1.42). Catalysed by branched-chain amino acid aminotransferase: bcat1, 122785094.
- alpha-D-Sedoheptulopyranose 7-phosphate <=> 2-epi-5-epi-Valiolone. alpha-D-Sedoheptulopyranose 7-phosphate <=> 2-epi-5-epi-Valiolone + Orthophosphate (R10937, EC 4.2.3.152). Catalysed by 2-epi-5-epi-valiolone synthase: eevs (122768842).
- Riboflavin <=> FMN. ATP + Riboflavin <=> ADP + FMN (R00549, EC 2.7.1.26). Catalysed by riboflavin kinase: rfk (122769130).
- FMN <=> FAD. ATP + FMN <=> Diphosphate + FAD (R00161, EC 2.7.7.2). Catalysed by FAD synthetase: flad1 (122774098).
- 4-Hydroxybenzoate + all-trans-Polyprenyl diphosphate <=> 4-Hydroxy-3-polyprenylbenzoate. all-trans-Polyprenyl diphosphate + 4-Hydroxybenzoate <=> 4-Hydroxy-3-polyprenylbenzoate + Diphosphate (R05000, EC 2.5.1.39). Catalysed by 4-hydroxybenzoate polyprenyltransferase: coq2 (122769753).
- 2-Methoxy-6-all-trans-polyprenyl-1,4-benzoquinol <=> 5-Methoxy-2-methyl-3-(all-trans-polyprenyl)benzene-1,4-diol. S-Adenosyl-L-methionine + 2-Methoxy-6-all-trans-polyprenyl-1,4-benzoquinol <=> S-Adenosyl-L-homocysteine + 5-Methoxy-2-methyl-3-(all-trans-polyprenyl)benzene-1,4-diol (R09737, EC 2.1.1.201). Catalysed by 2-methoxy-6-polyprenyl-1,4-benzoquinol methylase: coq5 (122768956).
- 5-Methoxy-2-methyl-3-(all-trans-polyprenyl)benzene-1,4-diol <=> 3-Demethylubiquinol. 5-Methoxy-2-methyl-3-(all-trans-polyprenyl)benzene-1,4-diol + Reduced acceptor + Oxygen <=> 3-Demethylubiquinol + Acceptor + H2O (R12067, EC 1.14.99.60). Catalysed by 3-demethoxyubiquinol 3-hydroxylase: coq7 (122770441).
- D-Fructose 6-phosphate <=> D-Mannose 6-phosphate. D-Mannose 6-phosphate <=> D-Fructose 6-phosphate (R00772, EC 5.3.1.8). Catalysed by mannose-6-phosphate isomerase: mpi (122776253).
- D-Mannose 6-phosphate <=> D-Mannose 1-phosphate (R01818, EC 5.4.2.8). Catalysed by phosphomannomutase: pmm2 (122762740), pmm1 (122785733).
- D-Mannose 1-phosphate <=> GDP-mannose. GTP + D-Mannose 1-phosphate <=> Diphosphate + GDP-mannose (R00885, EC 2.7.7.13). Catalysed by mannose-1-phosphate guanylyltransferase: 122765054, gmppb (122767858).
- Glycine <=> 5-Aminolevulinate. Succinyl-CoA + Glycine <=> 5-Aminolevulinate + CoA + CO2 (R00830, EC 2.3.1.37). Catalysed by 5-aminolevulinate synthase: alas1 (122768696), alas2 (122776681), 122777652.
- L-Methionine <=> S-Adenosyl-L-methionine. Orthophosphate + Diphosphate + S-Adenosyl-L-methionine <=> ATP + L-Methionine + H2O (R00177, EC 2.5.1.6). Catalysed by S-adenosylmethionine synthetase: 122759162, mat2ab (122769885), mat2b (122780188), 122781802, mat2aa (122782178).
- L-Tryptophan <=> Tryptamine. L-Tryptophan <=> Tryptamine + CO2 (R00685, EC 4.1.1.105, 4.1.1.28). Catalysed by aromatic-L-amino-acid/L-tryptophan decarboxylase: ddc (122775200).
- Amylose <=> Starch (R02110, EC 2.4.1.18). Catalysed by 1,4-alpha-glucan branching enzyme: gbe1b (122773395).
- L-Aspartate <=> beta-Alanine. L-Aspartate <=> beta-Alanine + CO2 (R00489, EC 4.1.1.11, 4.1.1.15). Catalysed by glutamate decarboxylase: 122765443, gad2 (122767021), 122768176, 122769533; sulfinoalanine decarboxylase / aspartate 1-decarboxylase: csad (122777844).
- dTDP-glucose <=> dTDP-4-oxo-6-deoxy-D-glucose. dTDP-glucose <=> dTDP-4-oxo-6-deoxy-D-glucose + H2O (R06513, EC 4.2.1.46). Catalysed by dTDP-glucose 4,6-dehydratase: 122759598.
- Phenylpyruvate <=> L-Phenylalanine. L-Phenylalanine + 2-Oxoglutarate <=> Phenylpyruvate + L-Glutamate (R00694, EC 2.6.1.1, 2.6.1.5). Catalysed by tyrosine aminotransferase: tat (122775529); aspartate aminotransferase, cytoplasmic: 122771430, got1 (122781664); aspartate aminotransferase, mitochondrial: 122772839.
- 24-Methylenecholesterol <=> 24-epi-Campesterol. 24-Methylenecholesterol + NADPH + H+ <=> 24-epi-Campesterol + NADP+ (R11096, EC 1.3.1.-). Catalysed by Delta24-sterol reductase: dhcr24.
- trans,trans-Farnesyl diphosphate <=> ditrans,polycis-Polyprenyl diphosphate. trans,trans-Farnesyl diphosphate + n Isopentenyl diphosphate <=> ditrans,polycis-Polyprenyl diphosphate + n Diphosphate (R05556, EC 2.5.1.87). Catalysed by ditrans,polycis-polyprenyl diphosphate synthase: dhdds (122774181); dehydrodolichyl diphosphate syntase complex subunit NUS1: nus1 (122784320).
- trans,trans-Farnesyl diphosphate <=> all-trans-Decaprenyl diphosphate. trans,trans-Farnesyl diphosphate + 7 Isopentenyl diphosphate <=> all-trans-Decaprenyl diphosphate + 7 Diphosphate (R09249, EC 2.5.1.91). Catalysed by decaprenyl-diphosphate synthase subunit 1: pdss1 (122775228); decaprenyl-diphosphate synthase subunit 2: pdss2 (122783224).
- trans,trans-Farnesyl diphosphate <=> S-Farnesyl protein. trans,trans-Farnesyl diphosphate + Protein-cysteine <=> S-Farnesyl protein + Diphosphate (R09844, EC 2.5.1.58). Catalysed by protein farnesyltransferase subunit beta: fntb (122783807); protein farnesyltransferase/geranylgeranyltransferase type-1 subunit alpha: fnta (122778897).
- S-Farnesyl protein <=> Protein C-terminal S-farnesyl-L-cysteine. S-Farnesyl protein + H2O <=> Protein C-terminal S-farnesyl-L-cysteine + Peptide (R09845, EC 3.4.24.84). Catalysed by STE24 endopeptidase: zmpste24 (122782984); intramembrane prenyl-peptidase: rce1a (122766478).
- Protein C-terminal S-farnesyl-L-cysteine <=> Protein C-terminal S-farnesyl-L-cysteine methyl ester. S-Adenosyl-L-methionine + Protein C-terminal S-farnesyl-L-cysteine <=> S-Adenosyl-L-homocysteine + Protein C-terminal S-farnesyl-L-cysteine methyl ester (R04496, EC 2.1.1.100). Catalysed by protein-S-isoprenylcysteine O-methyltransferase: icmt (122777803).
- Farnesylcysteine <=> 2-trans,6-trans-Farnesal. Farnesylcysteine + Oxygen + H2O <=> 2-trans,6-trans-Farnesal + L-Cysteine + Hydrogen peroxide (R09562, EC 1.8.3.5, 1.8.3.6). Catalysed by prenylcysteine oxidase / farnesylcysteine lyase: 122779949, pcyox1 (122781775).
- Lanosterol <=> 4,4-Dimethyl-5alpha-cholesta-8,14,24-trien-3beta-ol. Lanosterol + 6 Reduced ferredoxin + 6 H+ + 3 Oxygen <=> 4,4-Dimethyl-5alpha-cholesta-8,14,24-trien-3beta-ol + Formate + 6 Oxidized ferredoxin + 4 H2O (R12323, EC 1.14.15.36). Catalysed by sterol 14alpha-demethylase: cyp51a1.
- Zymosterol <=> 5alpha-Cholest-8-en-3beta-ol. Zymosterol + NADPH + H+ <=> 5alpha-Cholest-8-en-3beta-ol + NADP+ (R07498, EC 1.3.1.72). Catalysed by Delta24-sterol reductase: dhcr24.
- Acyl-carrier protein + Malonyl-CoA <=> Malonyl-[acyl-carrier protein]. Malonyl-CoA + Acyl-carrier protein <=> CoA + Malonyl-[acyl-carrier protein] (R01626, EC 2.3.1.39). Catalysed by [acyl-carrier-protein] S-malonyltransferase: mcat (122766710).
- Acetyl-CoA + Oxaloacetate <=> Citrate. ATP + Citrate + CoA <=> ADP + Orthophosphate + Acetyl-CoA + Oxaloacetate (R00352, EC 2.3.3.8). Catalysed by ATP citrate (pro-S)-lyase: 122759229, aclya (122784904).
- Acetyl-CoA <=> Malonyl-CoA. ATP + Acetyl-CoA + HCO3- <=> ADP + Orthophosphate + Malonyl-CoA (R00742, EC 6.4.1.2). Catalysed by acetyl-CoA carboxylase / biotin carboxylase 2: acacb (122769173); acetyl-CoA carboxylase / biotin carboxylase 1: acaca (122761335).
- Acetaldehyde <=> Acetate. Acetaldehyde + NAD+ + H2O <=> Acetate + NADH + H+ (R00710, EC 1.2.1.3). Catalysed by aldehyde dehydrogenase (NAD+): 122773688, 122773689, 122774375, aldh3a2b (122779350), aldh16a1 (122784732); aldehyde dehydrogenase family 9 member A1: aldh9a1b (122774348), aldh9a1a.1 (122780333); aldehyde dehydrogenase family 7 member A1: aldh7a1 (122780635).
- Acetate <=> Acetyl-CoA. ATP + Acetate + CoA <=> AMP + Diphosphate + Acetyl-CoA (R00235, EC 6.2.1.1). Catalysed by acetyl-CoA synthetase: acss2 (122777278), acss2l (122780501), acss1 (122783831).
- Propanoyl-CoA + Acetyl-CoA <=> 2-Methylacetoacetyl-CoA. Propanoyl-CoA + Acetyl-CoA <=> CoA + 2-Methylacetoacetyl-CoA (R00927, EC 2.3.1.16). Catalysed by acetyl-CoA acyltransferase 2: acaa2; acetyl-CoA acyltransferase: hadhb; acetyl-CoA acyltransferase 1: acaa1.
- cis-beta-D-Glucosyl-2-hydroxycinnamate <=> cis-2-Hydroxycinnamate. cis-beta-D-Glucosyl-2-hydroxycinnamate + H2O <=> cis-2-Hydroxycinnamate + D-Glucose (R04998, EC 3.2.1.21). Catalysed by beta-glucosidase: gba3 (122765841).
- Acetaldehyde <=> Acetate. Acetaldehyde + NADP+ + H2O <=> Acetate + NADPH + H+ (R00711, EC 1.2.1.5). Catalysed by aldehyde dehydrogenase (NAD(P)+): aldh3b4 (122769627), aldh3b1 (122785580).
- Very-long-chain acyl-CoA + Malonyl-CoA <=> Very-long-chain 3-oxoacyl-CoA. Very-long-chain acyl-CoA + Malonyl-CoA <=> Very-long-chain 3-oxoacyl-CoA + CO2 + CoA (R10825, EC 2.3.1.199). Catalysed by elongation of very long chain fatty acids protein 6: 122759585, elovl6 (122778695), elovl6l (122781844); elongation of very long chain fatty acids protein 5: elovl5 (122781485); elongation of very long chain fatty acids protein 1: elovl1a (122778365), elovl1b (122781283); elongation of very long chain fatty acids protein 4: 122775095, elovl8b (122780891), 122783916; elongation of very long chain fatty acids protein 7: elovl7a (122770181).
- Malonyl-CoA <=> Dodecanoyl-[acyl-carrier protein]. Malonyl-CoA + Acetyl-CoA <=> Dodecanoyl-[acyl-carrier protein] (R11671). Catalysed by [acyl-carrier-protein] S-malonyltransferase: mcat.
- 4-Hydroxybenzoate + all-trans-Nonaprenyl diphosphate <=> 3-Nonaprenyl-4-hydroxybenzoate. all-trans-Nonaprenyl diphosphate + 4-Hydroxybenzoate <=> Diphosphate + 3-Nonaprenyl-4-hydroxybenzoate (R07273, EC 2.5.1.39). Catalysed by 4-hydroxybenzoate polyprenyltransferase: coq2.
- (9Z,12Z,15Z)-Octadecatrienoic acid <=> Stearidonic acid. (9Z,12Z,15Z)-Octadecatrienoic acid + Reduced acceptor + Oxygen <=> Stearidonic acid + Acceptor + 2 H2O (R07861, EC 1.14.19.-). Catalysed by acyl-CoA 6-desaturase (Delta-6 desaturase): 122760510, fads2 (122775367).
- L-Aspartate <=> Oxaloacetate. L-Aspartate + 2-Oxoglutarate <=> Oxaloacetate + L-Glutamate (R00355, EC 2.6.1.1). Catalysed by aspartate aminotransferase, cytoplasmic: 122771430, got1; aspartate aminotransferase, mitochondrial: 122772839.
- Pyruvate <=> Phosphoenolpyruvate. ATP + Pyruvate <=> ADP + Phosphoenolpyruvate (R00200, EC 2.7.1.40). Catalysed by pyruvate kinase: pkmb (122760723), 122764307, pkma (122772461), pklr (122775121), 122776338.

The pathway described above: Biosynthesis of secondary metabolites - Solea senegalensis (Senegalese sole)
KEGG pathway ssen01110
Class: Pathway map
